KBase model GCF_000011445.1: Thiamine metabolism
Organism: Mycoplasma mycoides subsp. mycoides SC str. PG1
4 reactions and 1 gene.
The model file names no subsystems; reactions are grouped by the subsystem or pathway that their identifiers have in BiGG, VMH, KEGG or MetaCyc, so a group may be only a fragment of its pathway.

- Pyruvate + H+ + Glyceraldehyde3-phosphate -> CO2 + 1-deoxy-D-xylulose5-phosphate in the cytosol. 1-Deoxy-D-xylulose-5-phosphate pyruvate-lyase (carboxylating) (EC 2.2.1.7), no gene assigned.
- ADP + H+ + 4-Methyl-5--2-phosphoethyl-thiazole -> ATP + 4-Methyl-5--2-hydroxyethyl-thiazole in the cytosol. ATP:4-methyl-5-(2-hydroxyethyl)-thiazole 2-phosphotransferase (EC 2.7.1.50), no gene assigned.
- H+ + Toxopyrimidine + 4-Methyl-5--2-hydroxyethyl-thiazole -> H2O + Thiamin in the cytosol. Thiamin hydrolase (EC 3.5.99.2), no gene assigned.
- ATP + Thiamin <-> AMP + TPP + H+ in the cytosol. ATP:thiamine diphosphotransferase (EC 2.7.6.2), encoded by MSC_0304.